One subsystem of KBase model GCF_000305785.2, a genome-scale metabolic model of Simiduia agarivorans SA1 = DSM 21679: 5 reactions and 7 genes.
The model file names no subsystems; reactions are grouped by the subsystem or pathway that their identifiers have in BiGG, VMH, KEGG or MetaCyc, so a group may be only a fragment of its pathway.

1. Cob(1)alamin transport via ABC system, EC 3.6.3.33
   H2O [cytosol] + ATP [cytosol] + Cbl [extracellular space] -> ADP [cytosol] + Phosphate [cytosol] + H+ [cytosol] + Cbl [cytosol]
   Genes: M5M_RS14230 and M5M_RS14180

2. Na+/glutamate symport
   L-Glutamate [extracellular space] + Na+ [extracellular space] <-> L-Glutamate [cytosol] + Na+ [cytosol]
   Genes: M5M_RS12425

3. D-xylose transport in via proton symport
   H+ [extracellular space] + Xylose [extracellular space] <-> H+ [cytosol] + Xylose [cytosol]
   Genes: M5M_RS16635 and M5M_RS18035 and M5M_RS06575

4. manganese transport in via proton symport, EC 2.A.55.-.-
   Mn2+ [extracellular space] + H+ [extracellular space] -> Mn2+ [cytosol] + H+ [cytosol]
   Genes: M5M_RS06685

5. D-glucose transport via PEP:Pyr PTS
   D-Glucose [extracellular space] + Phosphoenolpyruvate [cytosol] -> Pyruvate [cytosol] + D-glucose-6-phosphate [cytosol]

Subsystem: Transport, Inner Membrane